AGORA2 Escherichia coli O104 H4 str Ec12 0465: Thiamine metabolism
Organism: Escherichia coli O104 H4 str Ec12 0465
15 reactions and 23 genes.

1. 4-amino-5-hydroxymethyl-2-methylpyrimidine synthetase
   5-amino-1-(5-phospho-D-ribosyl)imidazole + H2O → 4-Amino-5-hydroxymethyl-2-methylpyrimidine + glycolaldehyde + 0.5 O2 + phosphate  (cytosol)
   Genes: AK820_RS25360

2. hydroxymethylpyrimidine kinase (ATP), EC 2.7.1.49
   4-Amino-5-hydroxymethyl-2-methylpyrimidine + ATP → 4-Amino-2-methyl-5-phosphomethylpyrimidine + ADP + H+  (cytosol)
   Genes: AK820_RS14720

3. phosphomethylpyrimidine kinase, EC 2.7.4.7
   4-Amino-2-methyl-5-phosphomethylpyrimidine + ATP → 2-Methyl-4-amino-5-hydroxymethylpyrimidine diphosphate + ADP  (cytosol)
   Genes: 1240778.3.2923_18.peg

4. thiamine-phosphate diphosphorylase, EC 2.5.1.3
   2-Methyl-4-amino-5-hydroxymethylpyrimidine diphosphate + 4-Methyl-5-(2-phosphoethyl)-thiazole + H+ → Diphosphate + Thiamin monophosphate  (cytosol)
   Genes: AK820_RS25355

5. Thiamin Phosphatase, EC 3.1.3.1, 3.1.3.100, 3.1.3.2
   H2O + Thiamin monophosphate → phosphate + Thiamin  (cytosol)
   Genes: WP_001299673.1

6. thiamine kinase, EC 2.7.1.89
   ATP + Thiamin → ADP + H+ + Thiamin monophosphate  (cytosol)
   Genes: WP_001116554.1 or AK820_RS08420

7. thiamine-phosphate kinase, EC 2.7.4.16
   ATP + Thiamin monophosphate → ADP + Thiamine diphosphate  (cytosol)
   Genes: WP_000742107.1 or AK820_RS03820

8. Thiamine-phosphate diphosphorylase
   2-Methyl-4-amino-5-hydroxymethylpyrimidine diphosphate + 4-Methyl-5-[2-(phosphonooxy)ethyl]-1,3-thiazole-2-carboxylate + 2 H+ ⇌ CO2 + Diphosphate + Thiamin monophosphate  (cytosol)
   Genes: 1240778.3.5036_5.peg

9. thiaminase, EC 3.5.99.2
   H2O + Thiamin → 4-Amino-5-hydroxymethyl-2-methylpyrimidine + 4-Methyl-5-(2-hydroxyethyl)-thiazole + H+  (cytosol)
   Genes: WP_000766907.1 or WP_001237072.1 or AK820_RS05035

10. hydroxyethylthiazole kinase, EC 2.7.1.50
   4-Methyl-5-(2-hydroxyethyl)-thiazole + ATP → 4-Methyl-5-(2-phosphoethyl)-thiazole + ADP + H+  (cytosol)
   Genes: WP_001195605.1 or AK820_RS14725

11. 4-amino-2-methyl-5-phosphomethylpyrimidine synthetase
   5-amino-1-(5-phospho-D-ribosyl)imidazole + H2O + NAD+ → 4-Amino-2-methyl-5-phosphomethylpyrimidine + 2 Formate + 3 H+ + NADH  (cytosol)

12. 4-amino-2-methyl-5-phosphomethylpyrimidine synthetase
   5-amino-1-(5-phospho-D-ribosyl)imidazole + S-Adenosyl-L-methionine → 4-Amino-2-methyl-5-phosphomethylpyrimidine + carbon monoxide + 5-Deoxyadenosine + Formate + 2 H+ + L-methionine  (cytosol)
   Genes: 1240778.3.5037_16.peg

13. tRNA uracil 4-sulfurtransferase
   Adenylyl-[ThiS protein] + S-sulfanylcysteine-[IscS protein] + NADPH ⇌ AMP + HS-[IscS protein] + NADP+ + Thiocarboxy-[ThiS protein]  (cytosol)
   Genes: 1240778.3.774_21.peg

14. Thiazole synthase
   1-deoxy-D-xylulose 5-phosphate + Iminoglycine + Thiocarboxy-[ThiS protein] ⇌ 2-[(2R,5Z)-2-Carboxy-4-methylthiazol-5(2H)-ylidene]ethyl phosphate + 2 H2O + H+ + [ThiS protein]  (cytosol)
   Genes: 1240778.3.5033.peg

15. thiazole phosphate synthesis
   ATP + L-cysteine + 1-deoxy-D-xylulose 5-phosphate + L-tyrosine → 4-Hydroxy-benzyl alcohol + 4-Methyl-5-(2-phosphoethyl)-thiazole + L-alanine + AMP + CO2 + H2O + H+ + Diphosphate  (cytosol)
   Genes: WP_000144575.1 and (AK820_RS25345 or WP_001166230.1) and unknown gene and AK820_RS25350 and unknown gene and AK820_RS25340

Genes: AK820_RS25360, 1240778.3.5037_16.peg, 1240778.3.5033.peg, WP_001195605.1, AK820_RS14725, AK820_RS14720, 1240778.3.2923_18.peg, 1240778.3.774_21.peg, WP_001299673.1, WP_000144575.1, AK820_RS25345, WP_001166230.1, AK820_RS25350, AK820_RS25340, WP_001116554.1, AK820_RS08420, WP_000766907.1, WP_001237072.1, AK820_RS05035, WP_000742107.1, AK820_RS03820, AK820_RS25355, 1240778.3.5036_5.peg